Transport, periplasmatic in Escherichia coli PA38 (part 6 of 6)
Subsystem of AGORA2 Escherichia coli PA38, a genome-scale metabolic model of Escherichia coli PA38, version 2.01. It holds 1129 reactions.

reaction | equation | compartment | EC | gene rule | PMID
SCH_488128tex: SCH 488128 diffusion extracellular to periplasm | SCH 488128 [extracellular space] ⇌ SCH 488128 [periplasm] | several | - | - | -
SCH_488128t2pp: Glucuronate transport in via proton symport SCH 488128, periplasmatic | H+ [periplasm] + SCH 488128 [periplasm] → H+ [cytosol] + SCH 488128 [cytosol] | several | - | - | -
SCH_57871_GLCtex: SCH 57871 Glucuronide diffusion extracellular to periplasm | SCH 57871 Glucuronide [extracellular space] ⇌ SCH 57871 Glucuronide [periplasm] | several | - | - | -
SCH_57871_GLCt2pp: Glucuronate transport in via proton symport SCH 57871 Glucuronide, periplasmatic | H+ [periplasm] + SCH 57871 Glucuronide [periplasm] → H+ [cytosol] + SCH 57871 Glucuronide [cytosol] | several | - | - | -
SCH_57871tepp: beta-glucuronidase reaction product export SCH 57871, periplasmatic | SCH 57871 [cytosol] → SCH 57871 [periplasm] | several | - | - | -
SCH_57871tex: SCH 57871 diffusion extracellular to periplasm | SCH 57871 [extracellular space] ⇌ SCH 57871 [periplasm] | several | - | - | -
SELNItex: selenite diffusion extracellular to periplasm | selenite [extracellular space] ⇌ selenite [periplasm] | several | - | - | -
SELtex: selenate diffusion extracellular to periplasm | selenate [extracellular space] ⇌ selenate [periplasm] | several | - | - | -
SER_Dtex: D-serine diffusion extracellular to periplasm | D-serine [extracellular space] ⇌ D-serine [periplasm] | several | - | - | -
DSERt2rpp: d_Serine transport via proton symport, periplasmatic | H+ [periplasm] + D-serine [periplasm] ⇌ H+ [cytosol] + D-serine [cytosol] | several | - | - | -
SER_Ltex: L-serine diffusion extracellular to periplasm | L-serine [extracellular space] ⇌ L-serine [periplasm] | several | - | - | -
r2471pp: Major Facilitator (Mfs) Tcdb:2.A.18.8.1, periplasmatic | H+ [periplasm] + L-serine [periplasm] → H+ [cytosol] + L-serine [cytosol] | several | - | - | -
r2526pp: Major Facilitator (Mfs) Tcdb:2.A.1.44.1, periplasmatic | L-serine [periplasm] ⇌ L-serine [cytosol] | several | - | - | -
SFND_1689_GLCtex: Nw 1689 Acyl Glucuronide diffusion extracellular to periplasm | Nw 1689 Acyl Glucuronide [extracellular space] ⇌ Nw 1689 Acyl Glucuronide [periplasm] | several | - | - | -
SFND_1689_GLCt2pp: Glucuronate transport in via proton symport Nw 1689 Acyl Glucuronide, periplasmatic | H+ [periplasm] + Nw 1689 Acyl Glucuronide [periplasm] → H+ [cytosol] + Nw 1689 Acyl Glucuronide [cytosol] | several | - | - | -
SFND_1689tepp: beta-glucuronidase reaction product export Nw 1689 (N-Dealkylated Safinamide), periplasmatic | Nw 1689 (N-Dealkylated Safinamide) [cytosol] → Nw 1689 (N-Dealkylated Safinamide) [periplasm] | several | - | - | -
SFND_1689tex: Nw 1689 (N-Dealkylated Safinamide) diffusion extracellular to periplasm | Nw 1689 (N-Dealkylated Safinamide) [extracellular space] ⇌ Nw 1689 (N-Dealkylated Safinamide) [periplasm] | several | - | - | -
SFTZ_GLCtex: Sulfathiazole Glucuronide diffusion extracellular to periplasm | Sulfathiazole Glucuronide [extracellular space] ⇌ Sulfathiazole Glucuronide [periplasm] | several | - | - | -
SFTZ_GLCt2pp: Glucuronate transport in via proton symport Sulfathiazole Glucuronide, periplasmatic | H+ [periplasm] + Sulfathiazole Glucuronide [periplasm] → H+ [cytosol] + Sulfathiazole Glucuronide [cytosol] | several | - | - | -
SFTZtepp: beta-glucuronidase reaction product export Sulfathiazole, periplasmatic | Sulfathiazole [cytosol] → Sulfathiazole [periplasm] | several | - | - | -
SFTZtex: Sulfathiazole diffusion extracellular to periplasm | Sulfathiazole [extracellular space] ⇌ Sulfathiazole [periplasm] | several | - | - | -
SHEMEtex: Siroheme diffusion extracellular to periplasm | Siroheme [extracellular space] ⇌ Siroheme [periplasm] | several | - | - | -
SHEMEabcpp: Siroheme transport via ABC system, periplasmatic | ATP [cytosol] + H2O [cytosol] + Siroheme [periplasm] → ADP [cytosol] + H+ [cytosol] + phosphate [cytosol] + Siroheme [cytosol] | several | - | - | -
SIMVGLUCtex: simvastatin-acyl-glucuronide diffusion extracellular to periplasm | simvastatin-acyl-glucuronide [extracellular space] ⇌ simvastatin-acyl-glucuronide [periplasm] | several | - | - | -
SIMVGLUCt2pp: Glucuronate transport in via proton symport simvastatin-acyl-glucuronide, periplasmatic | H+ [periplasm] + simvastatin-acyl-glucuronide [periplasm] → H+ [cytosol] + simvastatin-acyl-glucuronide [cytosol] | several | - | - | -
SMAP_GLCtex: 2-Sulfamoylacetylphenol Glucuronide diffusion extracellular to periplasm | 2-Sulfamoylacetylphenol Glucuronide [extracellular space] ⇌ 2-Sulfamoylacetylphenol Glucuronide [periplasm] | several | - | - | -
SMAP_GLCt2pp: Glucuronate transport in via proton symport 2-Sulfamoylacetylphenol Glucuronide, periplasmatic | H+ [periplasm] + 2-Sulfamoylacetylphenol Glucuronide [periplasm] → H+ [cytosol] + 2-Sulfamoylacetylphenol Glucuronide [cytosol] | several | - | - | -
SMAPtepp: beta-glucuronidase reaction product export 2-Sulfamoylacetylphenol, periplasmatic | 2-Sulfamoylacetylphenol [cytosol] → 2-Sulfamoylacetylphenol [periplasm] | several | - | - | -
SMAPtex: 2-Sulfamoylacetylphenol diffusion extracellular to periplasm | 2-Sulfamoylacetylphenol [extracellular space] ⇌ 2-Sulfamoylacetylphenol [periplasm] | several | - | - | -
SMVACIDtepp: beta-glucuronidase reaction product export simvastatin dihydroxy acid form, periplasmatic | simvastatin dihydroxy acid form [cytosol] → simvastatin dihydroxy acid form [periplasm] | several | - | - | -
SMVACIDtex: simvastatin dihydroxy acid form diffusion extracellular to periplasm | simvastatin dihydroxy acid form [extracellular space] ⇌ simvastatin dihydroxy acid form [periplasm] | several | - | - | -
SN38Gtex: SN38 glucuronide diffusion extracellular to periplasm | SN38 glucuronide [extracellular space] ⇌ SN38 glucuronide [periplasm] | several | - | - | -
SN38Gt2pp: Glucuronate transport in via proton symport SN38 glucuronide, periplasmatic | H+ [periplasm] + SN38 glucuronide [periplasm] → H+ [cytosol] + SN38 glucuronide [cytosol] | several | - | - | -
SN38tepp: beta-glucuronidase reaction product export SN-38 (active metabolite of irinotecan), periplasmatic | SN-38 [cytosol] → SN-38 [periplasm] | several | - | - | -
SN38tex: SN-38 diffusion extracellular to periplasm | SN-38 [extracellular space] ⇌ SN-38 [periplasm] | several | - | - | -
SO4tex: sulfate diffusion extracellular to periplasm | sulfate [extracellular space] ⇌ sulfate [periplasm] | several | - | - | -
SO4t2pp: sulfate transport in via proton symport, periplasmatic | H+ [periplasm] + sulfate [periplasm] ⇌ H+ [cytosol] + sulfate [cytosol] | several | - | - | -
SULabcpp: sulfate transport via ABC system, periplasmatic | ATP [cytosol] + H2O [cytosol] + sulfate [periplasm] → ADP [cytosol] + H+ [cytosol] + phosphate [cytosol] + sulfate [cytosol] | several | 3.6.3.25 | - | -
SPMDtex: Spermidine diffusion extracellular to periplasm | Spermidine [extracellular space] ⇌ Spermidine [periplasm] | several | - | - | -
SPMDabcpp: spermidine transport via ABC system, periplasmatic | ATP [cytosol] + H2O [cytosol] + Spermidine [periplasm] → ADP [cytosol] + H+ [cytosol] + phosphate [cytosol] + Spermidine [cytosol] | several | 3.6.3.31 | - | -
SPZ_GLCtex: Sulfinpyrazone Glucuronide diffusion extracellular to periplasm | Sulfinpyrazone Glucuronide [extracellular space] ⇌ Sulfinpyrazone Glucuronide [periplasm] | several | - | - | -
SPZ_GLCt2pp: Glucuronate transport in via proton symport Sulfinpyrazone Glucuronide, periplasmatic | H+ [periplasm] + Sulfinpyrazone Glucuronide [periplasm] → H+ [cytosol] + Sulfinpyrazone Glucuronide [cytosol] | several | - | - | -
SPZ_SFN_GLCtex: Sulfinpyrazone Sulfone Glucuronide diffusion extracellular to periplasm | Sulfinpyrazone Sulfone Glucuronide [extracellular space] ⇌ Sulfinpyrazone Sulfone Glucuronide [periplasm] | several | - | - | -
SPZ_SFN_GLCt2pp: Glucuronate transport in via proton symport Sulfinpyrazone Sulfone Glucuronide, periplasmatic | H+ [periplasm] + Sulfinpyrazone Sulfone Glucuronide [periplasm] → H+ [cytosol] + Sulfinpyrazone Sulfone Glucuronide [cytosol] | several | - | - | -
SPZ_SFNtepp: beta-glucuronidase reaction product export Sulfinpyrazone Sulfone, periplasmatic | Sulfinpyrazone Sulfone [cytosol] → Sulfinpyrazone Sulfone [periplasm] | several | - | - | -
SPZ_SFNtex: Sulfinpyrazone Sulfone diffusion extracellular to periplasm | Sulfinpyrazone Sulfone [extracellular space] ⇌ Sulfinpyrazone Sulfone [periplasm] | several | - | - | -
SPZtepp: beta-glucuronidase reaction product export Sulfinpyrazone, periplasmatic | Sulfinpyrazone [cytosol] → Sulfinpyrazone [periplasm] | several | - | - | -
SPZtex: Sulfinpyrazone diffusion extracellular to periplasm | Sulfinpyrazone [extracellular space] ⇌ Sulfinpyrazone [periplasm] | several | - | - | -
STG_M3tex: Sitagliptin M3 (Ether Glucuronide Conjugate Of A Hydroxylated Derivative) diffusion extracellular to periplasm | Sitagliptin M3 (Ether Glucuronide Conjugate Of A Hydroxylated Derivative) [extracellular space] ⇌ Sitagliptin M3 (Ether Glucuronide Conjugate Of A Hydroxylated Derivative) [periplasm] | several | - | - | -
STG_M3t2pp: Glucuronate transport in via proton symport Sitagliptin M3 (Ether Glucuronide Conjugate Of A Hydroxylated Derivative), periplasm... <Preview truncated at 128 characters> | H+ [periplasm] + Sitagliptin M3 (Ether Glucuronide Conjugate Of A Hydroxylated Derivative) [periplasm] → H+ [cytosol] + Sitagliptin M3 (Ether Glucuronide Conjugate Of A Hydroxylated Derivative) [cytosol] | several | - | - | -
STG_M4tex: Sitagliptin M4 (N-Carbomyl Glucuronide Conjugate) diffusion extracellular to periplasm | Sitagliptin M4 (N-Carbomyl Glucuronide Conjugate) [extracellular space] ⇌ Sitagliptin M4 (N-Carbomyl Glucuronide Conjugate) [periplasm] | several | - | - | -
STG_M4t2pp: Glucuronate transport in via proton symport Sitagliptin M4 (N-Carbomyl Glucuronide Conjugate), periplasmatic | H+ [periplasm] + Sitagliptin M4 (N-Carbomyl Glucuronide Conjugate) [periplasm] → H+ [cytosol] + Sitagliptin M4 (N-Carbomyl Glucuronide Conjugate) [cytosol] | several | - | - | -
STGtepp: beta-glucuronidase reaction product export Sitagliptin, periplasmatic | Sitagliptin [cytosol] → Sitagliptin [periplasm] | several | - | - | -
STGtex: Sitagliptin diffusion extracellular to periplasm | Sitagliptin [extracellular space] ⇌ Sitagliptin [periplasm] | several | - | - | -
SUCRtex: Sucrose diffusion extracellular to periplasm | Sucrose [extracellular space] ⇌ Sucrose [periplasm] | several | - | - | -
SUCptspp: sucrose transport via PEP:Pyr PTS, periplasmatic | Phosphoenolpyruvate [cytosol] + Sucrose [periplasm] → Pyruvate [cytosol] + Sucrose 6-phosphate [cytosol] | several | - | - | -
SULFACtex: sulfoacetate diffusion extracellular to periplasm | sulfoacetate [extracellular space] ⇌ sulfoacetate [periplasm] | several | - | - | -
SULFACabcpp: sulfoacetate transport via ABC system, periplasmatic | ATP [cytosol] + H2O [cytosol] + sulfoacetate [periplasm] → ADP [cytosol] + H+ [cytosol] + phosphate [cytosol] + sulfoacetate [cytosol] | several | - | - | -
S_4OH_WARF_GLCtex: S-4-Hydroxywarfarin Glucuronate diffusion extracellular to periplasm | S-4-Hydroxywarfarin Glucuronate [extracellular space] ⇌ S-4-Hydroxywarfarin Glucuronate [periplasm] | several | - | - | -
S_4OH_WARF_GLCt2pp: Glucuronate transport in via proton symport S-4-Hydroxywarfarin Glucuronate, periplasmatic | S-4-Hydroxywarfarin Glucuronate [periplasm] + H+ [periplasm] → S-4-Hydroxywarfarin Glucuronate [cytosol] + H+ [cytosol] | several | - | - | -
S_4OH_WARFtepp: beta-glucuronidase reaction product export S-4-Hydroxywarfarin, periplasmatic | S-4-Hydroxywarfarin [cytosol] → S-4-Hydroxywarfarin [periplasm] | several | - | - | -
S_4OH_WARFtex: S-4-Hydroxywarfarin diffusion extracellular to periplasm | S-4-Hydroxywarfarin [extracellular space] ⇌ S-4-Hydroxywarfarin [periplasm] | several | - | - | -
S_6OH_WARF_GLCtex: S-6-Hydroxywarfarin Glucuronate diffusion extracellular to periplasm | S-6-Hydroxywarfarin Glucuronate [extracellular space] ⇌ S-6-Hydroxywarfarin Glucuronate [periplasm] | several | - | - | -
S_6OH_WARF_GLCt2pp: Glucuronate transport in via proton symport S-6-Hydroxywarfarin Glucuronate, periplasmatic | S-6-Hydroxywarfarin Glucuronate [periplasm] + H+ [periplasm] → S-6-Hydroxywarfarin Glucuronate [cytosol] + H+ [cytosol] | several | - | - | -
S_6OH_WARFtepp: beta-glucuronidase reaction product export S-6-Hydroxywarfarin, periplasmatic | S-6-Hydroxywarfarin [cytosol] → S-6-Hydroxywarfarin [periplasm] | several | - | - | -
S_6OH_WARFtex: S-6-Hydroxywarfarin diffusion extracellular to periplasm | S-6-Hydroxywarfarin [extracellular space] ⇌ S-6-Hydroxywarfarin [periplasm] | several | - | - | -
TAGURtex: D-Tagaturonate diffusion extracellular to periplasm | D-Tagaturonate [extracellular space] ⇌ D-Tagaturonate [periplasm] | several | - | - | -
TAGURabcpp: D-Tagaturonate transport via ABC system, periplasmatic | ATP [cytosol] + H2O [cytosol] + D-Tagaturonate [periplasm] → ADP [cytosol] + H+ [cytosol] + phosphate [cytosol] + D-Tagaturonate [cytosol] | several | - | - | -
TATtex: N-(2-Methyl-3-Chlorophenyl)-Anthranilic Acid diffusion extracellular to periplasm | N-(2-Methyl-3-Chlorophenyl)-Anthranilic Acid [extracellular space] ⇌ N-(2-Methyl-3-Chlorophenyl)-Anthranilic Acid [periplasm] | several | - | - | -
TATt2pp: Glucuronate transport in via proton symport N-(2-Methyl-3-Chlorophenyl)-Anthranilic Acid, periplasmatic | H+ [periplasm] + N-(2-Methyl-3-Chlorophenyl)-Anthranilic Acid [periplasm] → H+ [cytosol] + N-(2-Methyl-3-Chlorophenyl)-Anthranilic Acid [cytosol] | several | - | - | -
TAURtex: Taurine diffusion extracellular to periplasm | Taurine [extracellular space] ⇌ Taurine [periplasm] | several | - | - | -
TAURabcpp: taurine transport via ABC system, periplasmatic | ATP [cytosol] + H2O [cytosol] + Taurine [periplasm] → ADP [cytosol] + H+ [cytosol] + phosphate [cytosol] + Taurine [cytosol] | several | 3.6.3.36 | - | -
TGZ_GLCtex: Troglitazone Glucuronide diffusion extracellular to periplasm | Troglitazone Glucuronide [extracellular space] ⇌ Troglitazone Glucuronide [periplasm] | several | - | - | -
TGZ_GLCt2pp: Glucuronate transport in via proton symport Troglitazone Glucuronide, periplasmatic | H+ [periplasm] + Troglitazone Glucuronide [periplasm] → H+ [cytosol] + Troglitazone Glucuronide [cytosol] | several | - | - | -
TGZtepp: beta-glucuronidase reaction product export Troglitazone, periplasmatic | Troglitazone [cytosol] → Troglitazone [periplasm] | several | - | - | -
TGZtex: Troglitazone diffusion extracellular to periplasm | Troglitazone [extracellular space] ⇌ Troglitazone [periplasm] | several | - | - | -
THFtepp: Tetrahydrofolate secretion, periplasmatic | 5,6,7,8-Tetrahydrofolate [cytosol] → 5,6,7,8-Tetrahydrofolate [periplasm] | several | - | - | -
THFtex: 5,6,7,8-Tetrahydrofolate diffusion extracellular to periplasm | 5,6,7,8-Tetrahydrofolate [extracellular space] ⇌ 5,6,7,8-Tetrahydrofolate [periplasm] | several | - | - | -
THMtex: Thiamin diffusion extracellular to periplasm | Thiamin [extracellular space] ⇌ Thiamin [periplasm] | several | - | - | -
THMabcpp: thiamine transport via ABC system, periplasmatic | ATP [cytosol] + H2O [cytosol] + Thiamin [periplasm] → ADP [cytosol] + H+ [cytosol] + phosphate [cytosol] + Thiamin [cytosol] | several | - | - | -
THMtepp: Thiamine export via diffusion, periplasmatic | Thiamin [cytosol] → Thiamin [periplasm] | several | - | - | -
THR_Ltex: L-threonine diffusion extracellular to periplasm | L-threonine [extracellular space] ⇌ L-threonine [periplasm] | several | - | - | -
THRt2rpp: L-threonine reversible transport via proton symport, periplasmatic | H+ [periplasm] + L-threonine [periplasm] ⇌ H+ [cytosol] + L-threonine [cytosol] | several | - | - | -
THSACMPtepp: beta-glucuronidase reaction product export thiomethyl-sulphoxide-conjugate-acetaminophen, periplasmatic | thiomethyl-sulphoxide-conjugate-acetaminophen [cytosol] → thiomethyl-sulphoxide-conjugate-acetaminophen [periplasm] | several | - | - | -
THSACMPtex: thiomethyl-sulphoxide-conjugate-acetaminophen diffusion extracellular to periplasm | thiomethyl-sulphoxide-conjugate-acetaminophen [extracellular space] ⇌ thiomethyl-sulphoxide-conjugate-acetaminophen [periplasm] | several | - | - | -
THYMDtex: Thymidine diffusion extracellular to periplasm | Thymidine [extracellular space] ⇌ Thymidine [periplasm] | several | - | - | -
THMDt2rpp: Thymidine Transport in via Proton Symport Reversible, periplasmatic | H+ [periplasm] + Thymidine [periplasm] ⇌ H+ [cytosol] + Thymidine [cytosol] | several | - | - | -
THMDt4pp: Thymidine Transport in via Sodium Symport, periplasmatic | Sodium [periplasm] + Thymidine [periplasm] → Sodium [cytosol] + Thymidine [cytosol] | several | - | - | -
TLF_A_1Atepp: beta-glucuronidase reaction product export Tolfenamic Acid 1A, periplasmatic | Tolfenamic Acid 1A [cytosol] → Tolfenamic Acid 1A [periplasm] | several | - | - | -
TLF_A_1Atex: Tolfenamic Acid 1A diffusion extracellular to periplasm | Tolfenamic Acid 1A [extracellular space] ⇌ Tolfenamic Acid 1A [periplasm] | several | - | - | -
TLF_A_1Btepp: beta-glucuronidase reaction product export Tolfenamic Acid 1B, periplasmatic | Tolfenamic Acid 1B [cytosol] → Tolfenamic Acid 1B [periplasm] | several | - | - | -
TLF_A_1Btex: Tolfenamic Acid 1B diffusion extracellular to periplasm | Tolfenamic Acid 1B [extracellular space] ⇌ Tolfenamic Acid 1B [periplasm] | several | - | - | -
TLF_A_1Xtepp: beta-glucuronidase reaction product export Tolfenamic Acid 1X, periplasmatic | Tolfenamic Acid 1X [cytosol] → Tolfenamic Acid 1X [periplasm] | several | - | - | -
TLF_A_1Xtex: Tolfenamic Acid 1X diffusion extracellular to periplasm | Tolfenamic Acid 1X [extracellular space] ⇌ Tolfenamic Acid 1X [periplasm] | several | - | - | -
TLF_A_2Atepp: beta-glucuronidase reaction product export Tolfenamic Acid 2A, periplasmatic | Tolfenamic Acid 2A [cytosol] → Tolfenamic Acid 2A [periplasm] | several | - | - | -
TLF_A_2Atex: Tolfenamic Acid 2A diffusion extracellular to periplasm | Tolfenamic Acid 2A [extracellular space] ⇌ Tolfenamic Acid 2A [periplasm] | several | - | - | -
TLF_A_2tepp: beta-glucuronidase reaction product export Tolfenamic Acid 2, periplasmatic | Tolfenamic Acid 2 [cytosol] → Tolfenamic Acid 2 [periplasm] | several | - | - | -
TLF_A_2tex: Tolfenamic Acid 2 diffusion extracellular to periplasm | Tolfenamic Acid 2 [extracellular space] ⇌ Tolfenamic Acid 2 [periplasm] | several | - | - | -
TLF_A_3tepp: beta-glucuronidase reaction product export Tolfenamic Acid 3, periplasmatic | Tolfenamic Acid 3 [cytosol] → Tolfenamic Acid 3 [periplasm] | several | - | - | -
TLF_A_3tex: Tolfenamic Acid 3 diffusion extracellular to periplasm | Tolfenamic Acid 3 [extracellular space] ⇌ Tolfenamic Acid 3 [periplasm] | several | - | - | -
TLF_A_4tepp: beta-glucuronidase reaction product export Tolfenamic Acid 4, periplasmatic | Tolfenamic Acid 4 [cytosol] → Tolfenamic Acid 4 [periplasm] | several | - | - | -
TLF_A_4tex: Tolfenamic Acid 4 diffusion extracellular to periplasm | Tolfenamic Acid 4 [extracellular space] ⇌ Tolfenamic Acid 4 [periplasm] | several | - | - | -
TLF_A_M1tex: N-(2-Hydroxymethyl-3-Chlorophenyl)-Anthranilic Acid  diffusion extracellular to periplasm | N-(2-Hydroxymethyl-3-Chlorophenyl)-Anthranilic Acid [extracellular space] ⇌ N-(2-Hydroxymethyl-3-Chlorophenyl)-Anthranilic Acid [periplasm] | several | - | - | -
TLF_A_M1t2pp: Glucuronate transport in via proton symport N-(2-Hydroxymethyl-3-Chlorophenyl)-Anthranilic Acid, periplasmatic | H+ [periplasm] + N-(2-Hydroxymethyl-3-Chlorophenyl)-Anthranilic Acid [periplasm] → H+ [cytosol] + N-(2-Hydroxymethyl-3-Chlorophenyl)-Anthranilic Acid [cytosol] | several | - | - | -
TLF_A_M2tex: N-(2-Hydroxymethyl-3-Chloro-4-Hydroxyphenyl)-Anthranilic Acid  diffusion extracellular to periplasm | N-(2-Hydroxymethyl-3-Chloro-4-Hydroxyphenyl)-Anthranilic Acid [extracellular space] ⇌ N-(2-Hydroxymethyl-3-Chloro-4-Hydroxyphenyl)-Anthranilic Acid [periplasm] | several | - | - | -
TLF_A_M2t2pp: Glucuronate transport in via proton symport N-(2-Hydroxymethyl-3-Chloro-4-Hydroxyphenyl)-Anthranilic Acid, periplasmatic | H+ [periplasm] + N-(2-Hydroxymethyl-3-Chloro-4-Hydroxyphenyl)-Anthranilic Acid [periplasm] → H+ [cytosol] + N-(2-Hydroxymethyl-3-Chloro-4-Hydroxyphenyl)-Anthranilic Acid [cytosol] | several | - | - | -
TLF_A_M3tex: N-(2-Formyl-3-Chlorophenyl) Anthranilic Acid  diffusion extracellular to periplasm | N-(2-Formyl-3-Chlorophenyl) Anthranilic Acid [extracellular space] ⇌ N-(2-Formyl-3-Chlorophenyl) Anthranilic Acid [periplasm] | several | - | - | -
TLF_A_M3t2pp: Glucuronate transport in via proton symport N-(2-Formyl-3-Chlorophenyl) Anthranilic Acid, periplasmatic | H+ [periplasm] + N-(2-Formyl-3-Chlorophenyl) Anthranilic Acid [periplasm] → H+ [cytosol] + N-(2-Formyl-3-Chlorophenyl) Anthranilic Acid [cytosol] | several | - | - | -
TLF_A_M4Atex: Tolfenamic Acid M4A diffusion extracellular to periplasm | Tolfenamic Acid M4A [extracellular space] ⇌ Tolfenamic Acid M4A [periplasm] | several | - | - | -
TLF_A_M4At2pp: Glucuronate transport in via proton symport Tolfenamic Acid M4A, periplasmatic | H+ [periplasm] + Tolfenamic Acid M4A [periplasm] → H+ [cytosol] + Tolfenamic Acid M4A [cytosol] | several | - | - | -
TLF_A_M4tex: N-(2-Methyl-3- Chloro-4-Hydroxyphenyl)-Anthranilic Acid  diffusion extracellular to periplasm | N-(2-Methyl-3- Chloro-4-Hydroxyphenyl)-Anthranilic Acid [extracellular space] ⇌ N-(2-Methyl-3- Chloro-4-Hydroxyphenyl)-Anthranilic Acid [periplasm] | several | - | - | -
TLF_A_M4t2pp: Glucuronate transport in via proton symport N-(2-Methyl-3- Chloro-4-Hydroxyphenyl)-Anthranilic Acid, periplasmatic | H+ [periplasm] + N-(2-Methyl-3- Chloro-4-Hydroxyphenyl)-Anthranilic Acid [periplasm] → H+ [cytosol] + N-(2-Methyl-3- Chloro-4-Hydroxyphenyl)-Anthranilic Acid [cytosol] | several | - | - | -
TLF_A_M5Atex: Tolfenamic Acid M5A diffusion extracellular to periplasm | Tolfenamic Acid M5A [extracellular space] ⇌ Tolfenamic Acid M5A [periplasm] | several | - | - | -
TLF_A_M5At2pp: Glucuronate transport in via proton symport Tolfenamic Acid M5A, periplasmatic | H+ [periplasm] + Tolfenamic Acid M5A [periplasm] → H+ [cytosol] + Tolfenamic Acid M5A [cytosol] | several | - | - | -
TLF_A_M5Btex: Tolfenamic Acid M5B diffusion extracellular to periplasm | Tolfenamic Acid M5B [extracellular space] ⇌ Tolfenamic Acid M5B [periplasm] | several | - | - | -
TLF_A_M5Bt2pp: Glucuronate transport in via proton symport Tolfenamic Acid M5B, periplasmatic | H+ [periplasm] + Tolfenamic Acid M5B [periplasm] → H+ [cytosol] + Tolfenamic Acid M5B [cytosol] | several | - | - | -
TLF_A_M5tex: N-(2-Methyl-3-Chloro-5-Hydroxyphenyl)-Anthranilic Acid  diffusion extracellular to periplasm | N-(2-Methyl-3-Chloro-5-Hydroxyphenyl)-Anthranilic Acid [extracellular space] ⇌ N-(2-Methyl-3-Chloro-5-Hydroxyphenyl)-Anthranilic Acid [periplasm] | several | - | - | -
TLF_A_M5t2pp: Glucuronate transport in via proton symport N-(2-Methyl-3-Chloro-5-Hydroxyphenyl)-Anthranilic Acid, periplasmatic | H+ [periplasm] + N-(2-Methyl-3-Chloro-5-Hydroxyphenyl)-Anthranilic Acid [periplasm] → H+ [cytosol] + N-(2-Methyl-3-Chloro-5-Hydroxyphenyl)-Anthranilic Acid [cytosol] | several | - | - | -
TLF_A_M5tepp: beta-glucuronidase reaction product export N-(2-Methyl-3-Chloro-5-Hydroxyphenyl)-Anthranilic Acid, periplasmatic | N-(2-Methyl-3-Chloro-5-Hydroxyphenyl)-Anthranilic Acid [cytosol] → N-(2-Methyl-3-Chloro-5-Hydroxyphenyl)-Anthranilic Acid [periplasm] | several | - | - | -
TLF_A_M6tex: N-(2-Carboxy-3-Chlorophenyl)-Anthranilic Acid  diffusion extracellular to periplasm | N-(2-Carboxy-3-Chlorophenyl)-Anthranilic Acid [extracellular space] ⇌ N-(2-Carboxy-3-Chlorophenyl)-Anthranilic Acid [periplasm] | several | - | - | -
TLF_A_M6t2pp: Glucuronate transport in via proton symport N-(2-Carboxy-3-Chlorophenyl)-Anthranilic Acid, periplasmatic | H+ [periplasm] + N-(2-Carboxy-3-Chlorophenyl)-Anthranilic Acid [periplasm] → H+ [cytosol] + N-(2-Carboxy-3-Chlorophenyl)-Anthranilic Acid [cytosol] | several | - | - | -
TLF_A_M9tex: N-(2-Methyl-3-Chloro-4-Metoxyphenyl)-Anthranilic Acid  diffusion extracellular to periplasm | N-(2-Methyl-3-Chloro-4-Metoxyphenyl)-Anthranilic Acid [extracellular space] ⇌ N-(2-Methyl-3-Chloro-4-Metoxyphenyl)-Anthranilic Acid [periplasm] | several | - | - | -
TLF_A_M9t2pp: Glucuronate transport in via proton symport N-(2-Methyl-3-Chloro-4-Metoxyphenyl)-Anthranilic Acid, periplasmatic | H+ [periplasm] + N-(2-Methyl-3-Chloro-4-Metoxyphenyl)-Anthranilic Acid [periplasm] → H+ [cytosol] + N-(2-Methyl-3-Chloro-4-Metoxyphenyl)-Anthranilic Acid [cytosol] | several | - | - | -
TLF_Atepp: beta-glucuronidase reaction product export Tolfenamic Acid, periplasmatic | Tolfenamic Acid [cytosol] → Tolfenamic Acid [periplasm] | several | - | - | -
TLF_Atex: Tolfenamic Acid diffusion extracellular to periplasm | Tolfenamic Acid [extracellular space] ⇌ Tolfenamic Acid [periplasm] | several | - | - | -
TLMS_GLCtex: Telmisartan Glucuronide diffusion extracellular to periplasm | Telmisartan Glucuronide [extracellular space] ⇌ Telmisartan Glucuronide [periplasm] | several | - | - | -
TLMS_GLCt2pp: Glucuronate transport in via proton symport Telmisartan Glucuronide, periplasmatic | H+ [periplasm] + Telmisartan Glucuronide [periplasm] → H+ [cytosol] + Telmisartan Glucuronide [cytosol] | several | - | - | -
TLMStepp: beta-glucuronidase reaction product export Telmisartan, periplasmatic | Telmisartan [cytosol] → Telmisartan [periplasm] | several | - | - | -
TLMStex: Telmisartan diffusion extracellular to periplasm | Telmisartan [extracellular space] ⇌ Telmisartan [periplasm] | several | - | - | -
TMACMPtepp: beta-glucuronidase reaction product export thiomethyl-conjugate-acetaminophen, periplasmatic | thiomethyl-conjugate-acetaminophen [cytosol] → thiomethyl-conjugate-acetaminophen [periplasm] | several | - | - | -
TMACMPtex: thiomethyl-conjugate-acetaminophen diffusion extracellular to periplasm | thiomethyl-conjugate-acetaminophen [extracellular space] ⇌ thiomethyl-conjugate-acetaminophen [periplasm] | several | - | - | -
TMAOtex: Trimethylamine N-oxide diffusion extracellular to periplasm | Trimethylamine N-oxide [extracellular space] ⇌ Trimethylamine N-oxide [periplasm] | several | - | - | -
TMAtex: trimethylamine diffusion extracellular to periplasm | trimethylamine [extracellular space] ⇌ trimethylamine [periplasm] | several | - | - | -
TOLCP_AC_GLCtex: Tolcapone N-Acetyl Amino Glucuronide diffusion extracellular to periplasm | Tolcapone N-Acetyl Amino Glucuronide [extracellular space] ⇌ Tolcapone N-Acetyl Amino Glucuronide [periplasm] | several | - | - | -
TOLCP_AC_GLCt2pp: Glucuronate transport in via proton symport Tolcapone N-Acetyl Amino Glucuronide, periplasmatic | H+ [periplasm] + Tolcapone N-Acetyl Amino Glucuronide [periplasm] → H+ [cytosol] + Tolcapone N-Acetyl Amino Glucuronide [cytosol] | several | - | - | -
TOLCP_ACtepp: beta-glucuronidase reaction product export Tolcapone N-Acetyl Amino Metabolite, periplasmatic | Tolcapone N-Acetyl Amino Metabolite [cytosol] → Tolcapone N-Acetyl Amino Metabolite [periplasm] | several | - | - | -
TOLCP_ACtex: Tolcapone N-Acetyl Amino Metabolite diffusion extracellular to periplasm | Tolcapone N-Acetyl Amino Metabolite [extracellular space] ⇌ Tolcapone N-Acetyl Amino Metabolite [periplasm] | several | - | - | -
TOLCP_AM_GLCtex: Tolcapone Amine Glucuronide diffusion extracellular to periplasm | Tolcapone Amine Glucuronide [extracellular space] ⇌ Tolcapone Amine Glucuronide [periplasm] | several | - | - | -
TOLCP_AM_GLCt2pp: Glucuronate transport in via proton symport Tolcapone Amine Glucuronide, periplasmatic | H+ [periplasm] + Tolcapone Amine Glucuronide [periplasm] → H+ [cytosol] + Tolcapone Amine Glucuronide [cytosol] | several | - | - | -
TOLCP_AMtepp: beta-glucuronidase reaction product export Tolcapone Amine Derivative, periplasmatic | Tolcapone Amine Derivative [cytosol] → Tolcapone Amine Derivative [periplasm] | several | - | - | -
TOLCP_AMtex: Tolcapone Amine Derivative diffusion extracellular to periplasm | Tolcapone Amine Derivative [extracellular space] ⇌ Tolcapone Amine Derivative [periplasm] | several | - | - | -
TOLCP_GLCtex: Tolcapone 3-Beta-D-Glucuronide diffusion extracellular to periplasm | Tolcapone 3-Beta-D-Glucuronide [extracellular space] ⇌ Tolcapone 3-Beta-D-Glucuronide [periplasm] | several | - | - | -
TOLCP_GLCt2pp: Glucuronate transport in via proton symport Tolcapone 3-Beta-D-Glucuronide, periplasmatic | H+ [periplasm] + Tolcapone 3-Beta-D-Glucuronide [periplasm] → H+ [cytosol] + Tolcapone 3-Beta-D-Glucuronide [cytosol] | several | - | - | -
TOLCPtepp: beta-glucuronidase reaction product export Tolcapone?Ñ?è, periplasmatic | Tolcapone [cytosol] → Tolcapone [periplasm] | several | - | - | -
TOLCPtex: Tolcapone?Ñ?è diffusion extracellular to periplasm | Tolcapone [extracellular space] ⇌ Tolcapone [periplasm] | several | - | - | -
TPNOHtepp: beta-glucuronidase reaction product export Tempol Hydroxylamine, periplasmatic | Tempol Hydroxylamine [cytosol] → Tempol Hydroxylamine [periplasm] | several | - | - | -
TPNOHtex: Tempol Hydroxylamine diffusion extracellular to periplasm | Tempol Hydroxylamine [extracellular space] ⇌ Tempol Hydroxylamine [periplasm] | several | - | - | -
TPNO_1GLC_4Gtex: Tempol 1-O-Glucuronide And 4-O-Glucoside diffusion extracellular to periplasm | Tempol 1-O-Glucuronide And 4-O-Glucoside [extracellular space] ⇌ Tempol 1-O-Glucuronide And 4-O-Glucoside [periplasm] | several | - | - | -
TPNO_1GLC_4Gt2pp: Glucuronate transport in via proton symport Tempol 1-O-Glucuronide And 4-O-Glucoside, periplasmatic | H+ [periplasm] + Tempol 1-O-Glucuronide And 4-O-Glucoside [periplasm] → H+ [cytosol] + Tempol 1-O-Glucuronide And 4-O-Glucoside [cytosol] | several | - | - | -
TPNO_4GLCtex: Tempol 4-O-Glucuronide diffusion extracellular to periplasm | Tempol 4-O-Glucuronide [extracellular space] ⇌ Tempol 4-O-Glucuronide [periplasm] | several | - | - | -
TPNO_4GLCt2pp: Glucuronate transport in via proton symport Tempol 4-O-Glucuronide, periplasmatic | H+ [periplasm] + Tempol 4-O-Glucuronide [periplasm] → H+ [cytosol] + Tempol 4-O-Glucuronide [cytosol] | several | - | - | -
TPNO_4Gtepp: beta-glucuronidase reaction product export Tempol 4-O-Glucoside, periplasmatic | Tempol 4-O-Glucoside [cytosol] → Tempol 4-O-Glucoside [periplasm] | several | - | - | -
TPNO_4Gtex: Tempol 4-O-Glucoside diffusion extracellular to periplasm | Tempol 4-O-Glucoside [extracellular space] ⇌ Tempol 4-O-Glucoside [periplasm] | several | - | - | -
TREtex: Trehalose diffusion extracellular to periplasm | Trehalose [extracellular space] ⇌ Trehalose [periplasm] | several | - | - | -
TREptspp: trehalose transport via PEP:Pyr PTS, periplasmatic | Phosphoenolpyruvate [cytosol] + Trehalose [periplasm] → Pyruvate [cytosol] + alpha,alpha-Trehalose 6-phosphate [cytosol] | several | 2.7.1.69 | - | -
TRP_Ltex: L-tryptophan diffusion extracellular to periplasm | L-tryptophan [extracellular space] ⇌ L-tryptophan [periplasm] | several | - | - | -
TRPt2rpp: L-tryptophan reversible transport via proton symport, periplasmatic | H+ [periplasm] + L-tryptophan [periplasm] ⇌ H+ [cytosol] + L-tryptophan [cytosol] | several | - | - | -
TSACMGLUCtex: thiomethyl-sulphoxide-acetaminophen-glucuronide diffusion extracellular to periplasm | thiomethyl-sulphoxide-acetaminophen-glucuronide [extracellular space] ⇌ thiomethyl-sulphoxide-acetaminophen-glucuronide [periplasm] | several | - | - | -
TSACMGLUCt2pp: Glucuronate transport in via proton symport thiomethyl-sulphoxide-acetaminophen-glucuronide, periplasmatic | H+ [periplasm] + thiomethyl-sulphoxide-acetaminophen-glucuronide [periplasm] → H+ [cytosol] + thiomethyl-sulphoxide-acetaminophen-glucuronide [cytosol] | several | - | - | -
TSULtex: thiosulfate(2-) diffusion extracellular to periplasm | thiosulfate(2-) [extracellular space] ⇌ thiosulfate(2-) [periplasm] | several | - | - | -
TSULabcpp: thiosulfate transport via ABC system, periplasmatic | ATP [cytosol] + H2O [cytosol] + thiosulfate(2-) [periplasm] → ADP [cytosol] + H+ [cytosol] + phosphate [cytosol] + thiosulfate(2-) [cytosol] | several | 3.6.3.25 | - | -
TTDCAtex: tetradecanoate (n-C14:0) diffusion extracellular to periplasm | tetradecanoate (n-C14:0) [extracellular space] ⇌ tetradecanoate (n-C14:0) [periplasm] | several | - | - | -
TTDCAt2pp: Tetradecanoate transport via proton symport, periplasmatic | H+ [periplasm] + tetradecanoate (n-C14:0) [periplasm] → H+ [cytosol] + tetradecanoate (n-C14:0) [cytosol] | several | - | - | -
TYR_Ltex: L-tyrosine diffusion extracellular to periplasm | L-tyrosine [extracellular space] ⇌ L-tyrosine [periplasm] | several | - | - | -
TYRt2rpp: L-tyrosine reversible transport via proton symport, periplasmatic | H+ [periplasm] + L-tyrosine [periplasm] ⇌ H+ [cytosol] + L-tyrosine [cytosol] | several | - | - | -
URAtex: uracil diffusion extracellular to periplasm | uracil [extracellular space] ⇌ uracil [periplasm] | several | - | - | -
URAt2pp: uracil transport in via proton symport, periplasmatic | H+ [periplasm] + uracil [periplasm] → H+ [cytosol] + uracil [cytosol] | several | - | - | -
URItex: Uridine diffusion extracellular to periplasm | Uridine [extracellular space] ⇌ Uridine [periplasm] | several | - | - | -
URIt2rpp: Uridine Transport in via Proton Symport Reversible, periplasmatic | H+ [periplasm] + Uridine [periplasm] ⇌ H+ [cytosol] + Uridine [cytosol] | several | - | - | -
URIt4pp: Uridine Transport in via Sodium Symport, periplasmatic | Sodium [periplasm] + Uridine [periplasm] → Sodium [cytosol] + Uridine [cytosol] | several | - | - | -
VAL_Ltex: L-valine diffusion extracellular to periplasm | L-valine [extracellular space] ⇌ L-valine [periplasm] | several | - | - | -
VALabcpp: L-valine transport via ABC system, periplasmatic | ATP [cytosol] + H2O [cytosol] + L-valine [periplasm] → ADP [cytosol] + H+ [cytosol] + phosphate [cytosol] + L-valine [cytosol] | several | - | - | -
VALt2rpp: L-valine reversible transport via proton symport, periplasmatic | H+ [periplasm] + L-valine [periplasm] ⇌ H+ [cytosol] + L-valine [cytosol] | several | - | - | -
XANtex: Xanthine diffusion extracellular to periplasm | Xanthine [extracellular space] ⇌ Xanthine [periplasm] | several | - | - | -
XANt2pp: xanthine transport in via proton symport, periplasmatic | H+ [periplasm] + Xanthine [periplasm] → H+ [cytosol] + Xanthine [cytosol] | several | - | - | -
XYL_Dtex: aldehydo-D-xylose diffusion extracellular to periplasm | aldehydo-D-xylose [extracellular space] ⇌ aldehydo-D-xylose [periplasm] | several | - | - | -
XYLabcpp: D-xylose transport via ABC system, periplasmatic | ATP [cytosol] + H2O [cytosol] + aldehydo-D-xylose [periplasm] → ADP [cytosol] + H+ [cytosol] + phosphate [cytosol] + aldehydo-D-xylose [cytosol] | several | - | - | -
XYLtpp: D-Xylose Reversible Transport, periplasmatic | aldehydo-D-xylose [periplasm] ⇌ aldehydo-D-xylose [cytosol] | several | - | - | -
ZN2tex: Zinc diffusion extracellular to periplasm | Zinc [extracellular space] ⇌ Zinc [periplasm] | several | - | - | -
ZNabcpp: zinc transport via ABC system, periplasmatic | ATP [cytosol] + H2O [cytosol] + Zinc [periplasm] → ADP [cytosol] + H+ [cytosol] + phosphate [cytosol] + Zinc [cytosol] | several | 3.6.3.5 | - | -